Organism: Rattus norvegicus
Category: Metabolite Pathway / Metabolic
Propagated by homology from SMP0017574

Description:
A triglyceride (TG, triacylglycerol, TAG, or triacylglyceride) is an ester derived from glycerol and three fatty acids. Triglycerides are the main constituents of body fat in humans and other animals, as well as vegetable fat. They are also present in the blood to enable the bidirectional transference of adipose fat and blood glucose from the liver, and are a major component of human skin oils. (Wikipedia) De novo biosynthesis of triglycerides is also known as the phosphatidic acid pathway, and it is mainly associated with the liver and adipose tissue. All membrane-localized enzymes are coloured dark green in the image. First, dihydroxyacetone phosphate (or glycerone phosphate) from glycolysis is used by the cytosolic enzyme glycerol-3-phosphate dehydrogenase [NAD(+)] to synthesize sn-glycerol 3-phosphate. Second, the mitochondrial outer membrane enzyme glycerol-3-phosphate acyltransferase esterifies an acyl-group to the sn-1 position of sn-glycerol 3-phosphate to form 1-acyl-sn-glycerol 3-phosphate (lysophosphatidic acid or LPA). The next three steps are localized to the endoplasmic reticulum membrane. The enzyme 1-acyl-sn-glycerol-3-phosphate acyltransferase converts LPA into phosphatidic acid (1,2-diacyl-sn-glycerol 3-phosphate) by esterifying an acyl-group to the sn-2 position of the glycerol backbone. Next, magnesium-dependent phosphatidate phosphatase catalyzes the conversion of phosphatidic acid into diacylglycerol. Last, the enzyme diacylglycerol O-acyltransferase synthesizes triacylglycerol from diacylglycerol and a fatty acyl-CoA.

Reactions among these elements:
1. Dihydroxyacetone phosphate + NADH => Glycerol 3-phosphate + NAD; catalyst: Glycerol-3-phosphate dehydrogenase [NAD(+)], cytoplasmic
2. Pentadecanoyl-CoA + Glycerol 3-phosphate => Coenzyme A + LysoPA(15:0/0:0); catalyst: Glycerol-3-phosphate acyltransferase (Gpat2), glycerol-3-phosphate acyltransferase
3. LysoPA(15:0/0:0) + Clupanodonoyl-CoA => Coenzyme A + PA(15:0/22:5(7Z,10Z,13Z,16Z,19Z)); catalyst: 1-Acyl-sn-glycerol-3-phosphate acyltransferase
4. PA(15:0/22:5(7Z,10Z,13Z,16Z,19Z)) + Water => DG(15:0/22:5(7Z,10Z,13Z,16Z,19Z)/0:0) + Phosphate; catalyst: Phosphatidate phosphatase
5. DG(15:0/22:5(7Z,10Z,13Z,16Z,19Z)/0:0) + Erucoyl-CoA => TG(15:0/22:5(7Z,10Z,13Z,16Z,19Z)/22:1(13Z)) + Coenzyme A; catalyst: Diacylglycerol O-acyltransferase

Proteins:
Glycerol-3-phosphate dehydrogenase [NAD(+)], cytoplasmic (Gpd1, Q5I0F4)

Metabolites:
Clupanodonoyl-CoA; Coenzyme A; DG(15:0/22:5(7Z,10Z,13Z,16Z,19Z)/0:0); Dihydroxyacetone phosphate; Erucoyl-CoA; Glycerol 3-phosphate; Hydrogen Ion; LysoPA(15:0/0:0); NAD; NADH; PA(15:0/22:5(7Z,10Z,13Z,16Z,19Z)); Pentadecanoyl-CoA; Phosphate; TG(15:0/22:5(7Z,10Z,13Z,16Z,19Z)/22:1(13Z)); Water

References:
PMID 15057822, PMID 22673903

Pathway: De Novo Triacylglycerol Biosynthesis TG(15:0/22:5(7Z,10Z,13Z,16Z,19Z)/22:1(13Z)) (SMP0168049, PW169718)